AGORA2 Staphylococcus aureus M0692: Ubiquinone and other terpenoid-quinone biosynthesis
Organism: Staphylococcus aureus M0692
24 reactions and 12 genes.

reaction | equation | compartment | EC | gene rule | PMID
Hydroxybenzoate octaprenyltransferase | 4-hydroxybenzoate + all-trans-Octaprenyl diphosphate -> 3-Octaprenyl-4-hydroxybenzoate + Diphosphate | cytosol | 2.5.1.39 | - | -
Octaprenyl-hydroxybenzoate decarboxylase | 3-Octaprenyl-4-hydroxybenzoate + H+ -> 2-Octaprenylphenol + CO2 | cytosol | 4.1.1.- | - | -
2-Octaprenylphenol hydroxylase (anaerobic) | 2-Octaprenylphenol + 2 ATP + 3 H2O + NAD+ -> 2-Octaprenyl-6-hydroxyphenol + 2 ADP + 3 H+ + NADH + 2 phosphate | cytosol | - | - | -
2-octaprenyl-6-hydroxyphenol methylase | 2-Octaprenyl-6-hydroxyphenol + S-Adenosyl-L-methionine -> 2-Octaprenyl-6-methoxyphenol + S-Adenosyl-L-homocysteine + H+ | cytosol | 2.1.1.222, 2.1.1.64 | - | -
2-octaprenyl-6-methoxyphenol hydroxylase (anaerobic) | 2-Octaprenyl-6-methoxyphenol + 2 ATP + 3 H2O + NAD+ -> 2-Octaprenyl-6-methoxy-1,4-benzoquinol + 2 ADP + 3 H+ + NADH + 2 phosphate | cytosol | 1.14.13.- | - | -
2-Octaprenyl-6-methoxy-benzoquinol methylase | 2-Octaprenyl-6-methoxy-1,4-benzoquinol + S-Adenosyl-L-methionine -> 2-Octaprenyl-3-methyl-6-methoxy- 1,4-benzoquinol + S-Adenosyl-L-homocysteine + H+ | cytosol | 2.1.1.201 | - | -
2-Octaprenyl-3-methyl-6-methoxy-1,4-benzoquinol hydroxylase (anaerobic) | 2-Octaprenyl-3-methyl-6-methoxy- 1,4-benzoquinol + 2 ATP + 3 H2O + NAD+ -> 2-Octaprenyl-3-methyl-5-hydroxy-6-methoxy-1,4-benzoquinol + 2 ADP + 3 H+ + NADH + 2 phosphate | cytosol | 1.14.13.- | - | -
3-Dimethylubiquinonol 3-methyltransferase | 2-Octaprenyl-3-methyl-5-hydroxy-6-methoxy-1,4-benzoquinol + S-Adenosyl-L-methionine -> S-Adenosyl-L-homocysteine + H+ + Ubiquinol-8 | cytosol | 2.1.1.64 | - | -
S-adenosylmethione,2-demthylmenaquinone methyltransferase (menaquinone 7) | S-Adenosyl-L-homocysteine + Menaquinol 7 + NADP+ -> 2-Demethylmenaquinone 7 + S-Adenosyl-L-methionine + NADPH | cytosol | - | - | -
1,4-dihydroxy-2-naphthoate polyprenyltransferase | 2-Demethylmenaquinone 7 + CO2 + NADH + Diphosphate -> 1,4-Dihydroxy-2-naphthoate + all-trans-Heptaprenyl diphosphate + NAD+ | cytosol | 2.5.1.74 | - | -
1,4-dihydroxy-2-naphthoate octaprenyltransferase | 1,4-Dihydroxy-2-naphthoate + all-trans-Octaprenyl diphosphate -> 2-Demethylmenaquinone 8 + CO2 + H+ + Diphosphate | cytosol | - | 1158693.3.1536.peg | -
S-adenosylmethione:2-demthylmenaquinone methyltransferase (menaquinone 8) | 2-Demethylmenaquinone 8 + S-Adenosyl-L-methionine <-> S-Adenosyl-L-homocysteine + H+ + Menaquinone 8 | cytosol | - | 1158693.3.806.peg or 1158693.3.2040.peg | -
1,4-dihydroxy-2-naphthoate octaprenyltransferase | 1,4-Dihydroxy-2-naphthoate + H+ + all-trans-Octaprenyl diphosphate -> 2-Demethylmenaquinol 8 + CO2 + Diphosphate | cytosol | 2.5.1.74 | - | -
S-adenosylmethione:2-demthylmenaquinole methyltransferase (menaquinone 8) | 2-Demethylmenaquinol 8 + S-Adenosyl-L-methionine -> S-Adenosyl-L-homocysteine + H+ + Menaquinol 8 | cytosol | 2.1.1.163 | - | -
2 succinyl 6 hydroxy 2 4 cyclohexadiene 1 carboxylate synthase | 2-Oxoglutarate + H+ + Isochorismate <-> 2-Succinyl-6-hydroxy-2,4-cyclohexadiene-1-carboxylate + CO2 + Pyruvate | cytosol | 4.2.99.20, 2.2.1.9 | - | -
O-succinylbenzoate-CoA synthase | 2-Succinyl-6-hydroxy-2,4-cyclohexadiene-1-carboxylate -> H2O + o-Succinylbenzoate | cytosol | 4.2.1.- | 1158693.3.2403.peg | -
o-succinylbenzoate-CoA ligase | ATP + CoA + o-Succinylbenzoate -> AMP + Diphosphate + O-Succinylbenzoyl-CoA | cytosol | 6.2.1.26 | 1158693.3.2404.peg | -
1,4-dihydroxy-2-naphthoyl-CoA synthase | H+ + O-Succinylbenzoyl-CoA -> 1,4-Dihydroxy-2-naphthoyl-CoA + H2O | cytosol | - | U39_RS11845 | -
1,4-dihydroxy-2-naphthoyl-CoA hydrolase | 1,4-Dihydroxy-2-naphthoyl-CoA + H2O -> CoA + 1,4-Dihydroxy-2-naphthoate + H+ | cytosol | - | 1158693.3.1441.peg | -
naphthoate synthase | O-Succinylbenzoyl-CoA -> CoA + 1,4-Dihydroxy-2-naphthoate | cytosol | 4.1.3.36 | 1158693.3.1540.peg | -
4-hydroxybenzoate:pyruvate ligase, reversible | 4-hydroxybenzoate + Pyruvate <-> chorismate | cytosol | - | - | -
isochorismate synthase | chorismate <-> Isochorismate | cytosol | 5.4.99.6 | 1158693.3.1537.peg | -
2-succinyl-5-enolpyruvyl-6-hydroxy-3-cyclohexene-1-carboxylic-acid synthase | 2-Oxoglutarate + H+ + Isochorismate -> 2-Succinyl-5-enolpyruvyl-6-hydroxy-3-cyclohexene-1-carboxylate + CO2 | cytosol | 2.2.1.9 | 1158693.3.1538.peg | -
2-succinyl-6-hydroxy-2,4-cyclohexadiene-1-carboxylate synthase | 2-Succinyl-5-enolpyruvyl-6-hydroxy-3-cyclohexene-1-carboxylate -> 2-Succinyl-6-hydroxy-2,4-cyclohexadiene-1-carboxylate + Pyruvate | cytosol | 4.2.99.20 | 1158693.3.1539.peg or 1158693.3.1904.peg | -